Model Exported from COBRA Toolbox (emilpaulitz/PCM): MetaCyc:jasmonic acid biosynthesis
Organism: an organism or community that the file does not name
7 reactions and 7 genes.

1. 13-lipoperoxidase, EC 1.13.11.12
   O2, oxygen [chloroplast] + [FA0101] FA 18:3(9Z,12Z,15Z) [chloroplastMembrane] + 0.381259 prot_G00277 [chloroplast] → [FA0200] FA 18:3;O2 [(9Z,11E,15Z)-(13S)-Hydroperoxyoctadeca-9,11,15-trienoate] [chloroplastMembrane]
   Genes: ATKyr_1_1G60260

2. Allene oxide synthase, EC 4.2.1.92
   [FA0200] FA 18:3;O2 [(9Z,11E,15Z)-(13S)-Hydroperoxyoctadeca-9,11,15-trienoate] [chloroplastMembrane] + 0.0252335 prot_G01568 [chloroplast] → [FA0200] FA 18:4;O [(9Z)-(13S)-12,13-Epoxyoctadeca-9,11,15-trienoate] [chloroplastMembrane] + H2O, water [chloroplast]
   Genes: ATKyr_1_5G41860

3. Allene oxide cyclase, EC 5.3.99.6
   [FA0200] FA 18:4;O [(9Z)-(13S)-12,13-Epoxyoctadeca-9,11,15-trienoate] [chloroplastMembrane] + 0.0860222 prot_G00837 [chloroplast] → [FA0201] FA 18:4;O [(15Z)-12-Oxophyto-10,15-dienoate] [chloroplastMembrane]
   Genes: ATKyr_1_3G34810

4. Allene oxide cyclase, EC 5.3.99.6
   [FA0200] FA 18:4;O [(9Z)-(13S)-12,13-Epoxyoctadeca-9,11,15-trienoate] [chloroplastMembrane] + 0.0854074 prot_G00805 [chloroplast] → [FA0201] FA 18:4;O [(15Z)-12-Oxophyto-10,15-dienoate] [chloroplastMembrane]
   Genes: ATKyr_1_3G34820

5. Allene oxide cyclase, EC 5.3.99.6
   [FA0200] FA 18:4;O [(9Z)-(13S)-12,13-Epoxyoctadeca-9,11,15-trienoate] [chloroplastMembrane] + 0.0883037 prot_G00882 [chloroplast] → [FA0201] FA 18:4;O [(15Z)-12-Oxophyto-10,15-dienoate] [chloroplastMembrane]
   Genes: ATKyr_1_3G34830

6. 13-lipoperoxidase, EC 1.13.11.12
   O2, oxygen [chloroplast] + [FA0101] FA 18:3(9Z,12Z,15Z) [chloroplastMembrane] + 0.382361 prot_G00012 [chloroplast] → [FA0200] FA 18:3;O2 [(9Z,11E,15Z)-(13S)-Hydroperoxyoctadeca-9,11,15-trienoate] [chloroplastMembrane]
   Genes: ATKyr_1_1G64950

7. 13-lipoperoxidase, EC 1.13.11.12
   O2, oxygen [chloroplast] + [FA0101] FA 18:3(9Z,12Z,15Z) [chloroplastMembrane] + 0.372209 prot_G00905 [chloroplast] → [FA0200] FA 18:3;O2 [(9Z,11E,15Z)-(13S)-Hydroperoxyoctadeca-9,11,15-trienoate] [chloroplastMembrane]
   Genes: ATKyr_1_3G41030